# Carbon fixation pathways in prokaryotes - Metallosphaera sedula MJ1HA
KEGG pathway memj00720
Organism: Metallosphaera sedula MJ1HA (Prokaryotes > Archaea > Thermoproteota > Metallosphaera)
Projected from a reference pathway through KEGG orthologs, so not all of it need apply to this organism.
Class: Metabolism > Energy metabolism

Carbon fixation is an important pathway for autotrophs living in various environments. Plants and cyanobacteria fix CO2 as organic compounds using solar energy mainly by the reductive pentose phosphate cycle (also called Calvin cycle, Calvin-Benson cycle, or Calvin-Benson-Bassham cycle). There are, at least, five additional carbon fixation pathways known to exist in autotrophic bacteria and archaea, which differ in reducing compounds, energy source, and oxygen sensitivity of enzymes. (i) The reductive citric acid cycle (Arnon-Buchanan cycle) is found in microaerophiles and anaerobes, such as green sulfur bacteria. In one complete turn of this cycle, four molecules of CO2 are fixed by the enzymes that are sensitive to oxygen, resulting in the production of one molecule of oxaloacetate, which is itself an intermediate of the cycle. (ii) The reductive acetyl-CoA pathway (Wood-Ljungdahl pathway) is found in strictly anaerobic bacteria and archaea (Proteobacteria, Planctomycetes, Spirochaetes, and Euryarchaeota), some of which are methane-forming. A bifunctional enzyme, carbon monoxide dehydrogenase/acetyl-CoA synthase, catalyzes the reactions from CO2 to CO and from CO2 to a methyl group, and then to generate acetyl-CoA. (iii) The 3-hydroxypropionate bicycle is found in some green non-sulphur bacteria of the family Chloroflexaceae. In one complete turn of this bicycle, three molecules of bicarbonate are converted into one molecule of pyruvate. In addition, this bicycle provides the secondary benefit of useful intermediates for biosynthesis: acetyl-CoA, glyoxylate, and succinyl-CoA. (iv) The hydroxypropionate-hydroxybutyrate cycle is found in aerobic Crenarchaeota, Acidianus, Metallosphaera, and Sulfolobales. Some of the intermediates and the carboxylation reactions are the same as in the 3-hydroxypropionate bicycle. One complete turn of this cycle generates two molecules of acetyl-CoA, one of which is reutilized in the the cycle and the other is removed for cell material biosynthesis. (v) The dicarboxylate-hydroxybutyrate cycle was named after its intermediates: succinate (a kind of dicarboxylate) and hydroxybutyrate. This cycle has been found only in Ignicoccus hospitals, a strictly anaerobic hyperthermophilic archaea. Recent genome study suggests that this cycle may exist in Desulfurococcales (to which Ignicoccus belongs) and Thermoproteales (a taxon close to the origin of archaea). The first half of the cycle, from acetyl-CoA to succinate-CoA, corresponds to the reductive citric acid cycle and the latter half of the cycle, from succinate-CoA to two molecules of acetyl-CoA, corresponds to the hydroxypropionate-hydroxybutyrate cycle.

Reactions
Succinate <=> Fumarate. Quinone + Succinate <=> Hydroquinone + Fumarate (R02164, EC 1.3.5.1). Catalysed by succinate dehydrogenase flavoprotein subunit: MJ1HA_0787, MJ1HA_1243; succinate dehydrogenase iron-sulfur subunit: MJ1HA_0786, MJ1HA_1240; succinate dehydrogenase cytochrome b subunit: MJ1HA_0785.
Fumarate <=> (S)-Malate. (S)-Malate <=> Fumarate + H2O (R01082, EC 4.2.1.2). Catalysed by fumarate hydratase subunit alpha: MJ1HA_1245; fumarate hydratase subunit beta: MJ1HA_1244; fumarate hydratase, class II: MJ1HA_1675.
Acetyl-CoA => Pyruvate. 2 Reduced ferredoxin + Acetyl-CoA + CO2 + 2 H+ <=> 2 Oxidized ferredoxin + Pyruvate + CoA (R01196, EC 1.2.7.1). Catalysed by pyruvate ferredoxin oxidoreductase alpha subunit: MJ1HA_0397, MJ1HA_0613, MJ1HA_1359; pyruvate ferredoxin oxidoreductase beta subunit: MJ1HA_0398, MJ1HA_0614, MJ1HA_1358; pyruvate ferredoxin oxidoreductase delta subunit: MJ1HA_0396, MJ1HA_0612, MJ1HA_1360; pyruvate ferredoxin oxidoreductase gamma subunit: MJ1HA_0395, MJ1HA_0611.
Pyruvate => Phosphoenolpyruvate. ATP + Pyruvate + H2O <=> AMP + Phosphoenolpyruvate + Orthophosphate (R00199, EC 2.7.9.2). Catalysed by pyruvate, water dikinase: MJ1HA_1928.
Phosphoenolpyruvate => Oxaloacetate. Orthophosphate + Oxaloacetate <=> H2O + Phosphoenolpyruvate + CO2 (R00345, EC 4.1.1.31). Catalysed by phosphoenolpyruvate carboxylase: MJ1HA_0870.
Oxaloacetate => (S)-Malate. (S)-Malate + NAD+ <=> Oxaloacetate + NADH + H+ (R00342, EC 1.1.1.37). Catalysed by malate dehydrogenase: MJ1HA_0551.

Compounds on the reference map, across all species
CO2; Pyruvate; Acetyl-CoA; 2-Oxoglutarate; Acetate; Oxaloacetate; Succinate; Glyoxylate; Formate; Phosphoenolpyruvate; Malonyl-CoA; Succinyl-CoA; Propanoyl-CoA; Tetrahydrofolate; Fumarate; 5,10-Methylenetetrahydrofolate; (S)-Malate; Citrate; 3-Oxopropanoate; Acetyl phosphate; Succinate semialdehyde; 10-Formyltetrahydrofolate; CO; HCO3-; Isocitrate; Acetoacetyl-CoA; cis-Aconitate; 5-Methyltetrahydrofolate; 5,10-Methenyltetrahydrofolate; (3S)-Citryl-CoA; (S)-Methylmalonyl-CoA; Crotonoyl-CoA; Propenoyl-CoA; 4-Hydroxybutanoic acid; (3S)-Citramalyl-CoA; 3-Hydroxypropanoate; (S)-3-Hydroxybutanoyl-CoA; (R)-Methylmalonyl-CoA; L-Malyl-CoA; 3-Hydroxypropionyl-CoA; L-erythro-3-Methylmalyl-CoA; 2-Methylfumaryl-CoA; 4-Hydroxybutyryl-CoA; 3-Methylfumaryl-CoA

Modules complete in this genome
Dicarboxylate-hydroxybutyrate cycle (M00374)
Hydroxypropionate-hydroxybutylate cycle (M00375)

Related pathways
Carbon fixation by Calvin cycle
